Thiamine metabolism in Mycobacterium canettii CIPT 140070010
Subsystem of Path2Models BMID000000142841, a genome-scale metabolic model of Mycobacterium canettii CIPT 140070010. It holds 9 reactions and 9 genes.
The model assigns no subsystems; reactions are grouped by the KEGG pathway of their KEGG reaction, so a group may be only a fragment of its pathway. Arrows are two-way because the pipeline did not curate directions.

reaction | equation | compartment | EC | gene rule | PMID
MNXR17317_i: glycine oxidase | 2-iminoacetate <-> glycine | intracellular | 1.4.3.19 | BN42_20136 | -
MNXR48815_i: L-cysteine:[ThiI] sulfurtransferase | L-cysteine zwitterion + [Enzyme]-cysteine <-> L-alanine zwitterion + [Enzyme]-S-sulfanylcysteine | intracellular | 2.8.1.7 | BN42_21386 or BN42_41028 | -
MNXR55840_i: ATP:4-amino-2-methyl-5-phosphomethylpyrimidine phosphotransferase | 2-Methyl-4-amino-5-hydroxymethylpyrimidine diphosphate + ADP <-> ATP + 4-amino-2-methyl-5-phosphonatomethylpyrimidine(2-) | intracellular | 2.7.4.7 | BN42_20143 | -
MNXR2985_i: ATP:4-amino-5-hydroxymethyl-2-methylpyrimidine 5-phosphotransferase | H(+) + ADP + 4-amino-2-methyl-5-phosphonatomethylpyrimidine(2-) <-> ATP + 4-amino-5-hydroxymethyl-2-methylpyrimidine | intracellular | 2.7.1.49 | BN42_20143 | -
MNXR15334_i: R03472 | 4-amino-5-hydroxymethyl-2-methylpyrimidine <-> 5-amino-1-(5-phosphonato-D-ribosyl)imidazol-3-ium | intracellular | - | BN42_20144 | -
MNXR55960_i: 2-methyl-4-amino-5-hydroxymethylpyrimidine-diphosphate:4-methyl-5-(2-phosphoethyl)-thiazole 2-methyl-4-aminopyridine-5-methenyltransferase | H(+) + 2-Methyl-4-amino-5-hydroxymethylpyrimidine diphosphate + 4-methyl-5-(2-phosphonatooxyethyl)thiazole(2-) <-> diphosphate(3-) + thiamine(1+) monophosphate(2-) | intracellular | 2.5.1.3 | BN42_20135 | -
MNXR55959_i: ATP:thiamin-phosphate phosphotransferase | ATP + thiamine(1+) monophosphate(2-) <-> ADP + Thiamine diphosphate | intracellular | 2.7.4.16 | BN42_40980 | -
MNXR55934_i: Thiamin diphosphate phosphohydrolase | H2O + Thiamine diphosphate <-> H(+) + thiamine(1+) monophosphate(2-) + phosphate | intracellular | 3.6.1.15 | BN42_40980 | -
MNXR1819_i: 1-Deoxy-D-xylulose-5-phosphate pyruvate-lyase (carboxylating) | H(+) + pyruvate + D-glyceraldehyde 3-phosphate <-> CO(2) + 1-deoxy-D-xylulose 5-phosphate(2-) | intracellular | 2.2.1.7 | BN42_40656 or BN42_50040 | -